One subsystem of AGORA2 Escherichia coli O127 H6 str E2348 69, a genome-scale metabolic model of Escherichia coli O127 H6 str E2348 69, version 2.01: 27 reactions and 25 genes.

1. 5-dehydro-D-gluconate reductase, EC 1.1.1.69
   5-Dehydro-D-gluconate + H+ + NADPH <-> D-gluconate + NADP+  (cytosol)

2. gluconokinase, EC 2.7.1.12
   ATP + D-gluconate -> 6-Phospho-D-gluconate + ADP + H+  (cytosol)
   Genes: E2348C_RS19755

3. 6-phosphogluconate dehydratase, EC 4.2.1.12
   6-Phospho-D-gluconate -> 2-Dehydro-3-deoxy-D-gluconate 6-phosphate + H2O  (cytosol)
   Genes: 574521.7.2021_2.peg

4. 2-dehydro-3-deoxy-phosphogluconate aldolase, EC 4.1.2.14
   2-Dehydro-3-deoxy-D-gluconate 6-phosphate -> Glyceraldehyde 3-phosphate + Pyruvate  (cytosol)

5. 2-Deoxy-D-ribose-5-phosphate acetaldehyde-lyase, EC 4.1.2.4
   2-deoxy-D-ribose 5-phosphate(2-) <-> Acetaldehyde + Glyceraldehyde 3-phosphate  (cytosol)
   Genes: E2348C_RS25225

6. Transaldolase, EC 2.2.1.2
   Glyceraldehyde 3-phosphate + Sedoheptulose 7-phosphate <-> D-Erythrose 4-phosphate + D-Fructose 6-phosphate  (cytosol)
   Genes: 574521.7.2744_41.peg or 574521.7.8_41.peg or 574521.7.801_41.peg

7. Sedoheptulose 1,7-bisphosphate D-glyceraldehyde-3-phosphate-lyase, EC 4.1.2.13
   Sedoheptulose 1,7-bisphosphate <-> Dihydroxyacetone phosphate + D-Erythrose 4-phosphate  (cytosol)
   Genes: E2348C_RS17015 or E2348C_RS12005

8. Transketolase, EC 2.2.1.1
   D-Erythrose 4-phosphate + D-xylulose 5-phosphate(2-) <-> D-Fructose 6-phosphate + Glyceraldehyde 3-phosphate  (cytosol)
   Genes: 574521.7.2745_42.peg or 574521.7.3246_42.peg or 574521.7.4214_42.peg

9. Transketolase, EC 2.2.1.1
   alpha-D-Ribose 5-phosphate + D-xylulose 5-phosphate(2-) <-> Glyceraldehyde 3-phosphate + Sedoheptulose 7-phosphate  (cytosol)
   Genes: 574521.7.2745_42.peg or 574521.7.3246_42.peg or 574521.7.4214_42.peg

10. ATPSedoheptulose 7-phosphate 1-phosphotransferase, EC 2.7.1.11
   ATP + Sedoheptulose 7-phosphate -> ADP + H+ + Sedoheptulose 1,7-bisphosphate  (cytosol)
   Genes: E2348C_RS22675

11. Phosphogluconate Dehydrogenase, EC 1.1.1.351, 1.1.1.44
   6-Phospho-D-gluconate + NADP+ -> CO2 + NADPH + D-ribulose 5-phosphate(2-)  (cytosol)
   Genes: 574521.7.2217_18.peg

12. Ribulose 5-Phosphate 3-Epimerase, EC 5.1.3.1
   D-ribulose 5-phosphate(2-) <-> D-xylulose 5-phosphate(2-)  (cytosol)
   Genes: E2348C_RS19485

13. Ribose-5-Phosphate Isomerase, EC 5.3.1.6
   alpha-D-Ribose 5-phosphate <-> D-ribulose 5-phosphate(2-)  (cytosol)
   Genes: 574521.7.4520_40.peg

14. Deoxyribokinase, EC 2.7.1.15
   ATP + 2-deoxy-D-ribose -> 2-deoxy-D-ribose 5-phosphate(2-) + ADP + H+  (cytosol)
   Genes: E2348C_RS21765 or E2348C_RS00340

15. 2-Deoxy-D-Ribose 1-Phosphate 1, 5-Phosphomutase Ec:5.4.2.7
   2-Deoxy-D-ribose 1-phosphate <-> 2-deoxy-D-ribose 5-phosphate(2-)  (cytosol)
   Genes: E2348C_RS25235

16. glucose 6-phosphate dehydrogenase
   D-Glucose 6-phosphate + NADP+ -> 6-phospho-D-glucono-1,5-lactone + H+ + NADPH  (cytosol)
   Genes: E2348C_RS10570

17. 6-Phosphogluconolactonase, EC 3.1.1.31
   6-phospho-D-glucono-1,5-lactone + H2O -> 6-Phospho-D-gluconate + H+  (cytosol)
   Genes: 574521.7.688_32.peg

18. Glucose dehydrogenase (ubiquinone-8 as acceptor), periplasmatic
   D-glucose [periplasm] + H2O [periplasm] + Ubiquinone-8 [cytosol] -> D-gluconate [periplasm] + H+ [periplasm] + Ubiquinol-8 [cytosol]

19. beta-D-Glucose:quinone 1-oxoreductase (menaquinone)
   beta D-glucose + Menaquinone 8 <-> Gluconolactone + Menaquinol 8  (cytosol)
   Genes: 574521.7.131_17.peg

20. beta-D-Glucose:quinone 1-oxoreductase (ubiquinone), irreversible
   beta D-glucose + Ubiquinone-8 -> Gluconolactone + Ubiquinol-8  (cytosol)
   Genes: 574521.7.131_17.peg

21. L-idonate 5-dehydrogenase, EC 1.1.1.264
   5-Dehydro-D-gluconate + H+ + NADH <-> L-Idonate + NAD+  (cytosol)

22. Phosphopentomutase, EC 5.4.2.-, 5.4.2.2, 5.4.2.7
   alpha-D-Ribose 1-phosphate <-> alpha-D-Ribose 5-phosphate  (cytosol)
   Genes: E2348C_RS25235

23. Phosphoribosylpyrophosphate Synthetase, EC 2.7.6.1
   ATP + alpha-D-Ribose 5-phosphate <-> AMP + H+ + 5-Phospho-alpha-D-ribose 1-diphosphate  (cytosol)
   Genes: E2348C_RS07080

24. Ribokinase, EC 2.7.1.15
   ATP + D-ribose -> ADP + H+ + alpha-D-Ribose 5-phosphate  (cytosol)
   Genes: E2348C_RS21765 or E2348C_RS00340

25. D-Ribulokinase, EC 2.7.1.47
   ATP + D-ribulose -> ADP + H+ + D-ribulose 5-phosphate(2-)  (cytosol)
   Genes: E2348C_RS00330

26. L-ribulokinase (L-ribulose), EC 2.7.1.16
   ATP + L-Ribulose -> ADP + H+ + L-Ribulose 5-phosphate  (cytosol)
   Genes: E2348C_RS00330

27. Xylulokinase, EC 2.7.1.17
   ATP + D-xylulose -> ADP + H+ + D-xylulose 5-phosphate(2-)  (cytosol)
   Genes: E2348C_RS20485 or E2348C_RS11930

Subsystem: Pentose phosphate pathway